One subsystem of Lactobacillus plantarum FMNP01 (Tjmoutinho/Lactobacillus), a genome-scale metabolic model of Lactiplantibacillus plantarum: 10 reactions and 12 genes.
The model file names no subsystems; reactions are grouped by the subsystem or pathway that their identifiers have in BiGG, VMH, KEGG or MetaCyc, so a group may be only a fragment of its pathway.

1. sn-Glycero-3-phosphocholine glycerophosphohydrolase, EC 3.1.4.2, 3.1.4.46
   H2O + Glycerophosphocholine -> H+ + Glycerol-3-phosphate + Choline  (cytosol)
   Genes: 1590__SBML_DOTJSBML_DOT__peg_._1173 or 1590__SBML_DOTJSBML_DOT__peg_._2061 or 1590__SBML_DOTJSBML_DOT__peg_._2241

2. sn-Glycerol-3-phosphate:oxygen 2-oxidoreductase, EC 1.1.3.21
   O2 + Glycerol-3-phosphate -> H2O2 + Glycerone-phosphate  (cytosol)
   Genes: 1590__SBML_DOTJSBML_DOT__peg_._3017 or 1590__SBML_DOTJSBML_DOT__peg_._3018

3. sn-Glycerol-3-phosphate:NADP+ 2-oxidoreductase, EC 1.1.1.94
   NADP + Glycerol-3-phosphate <-> NADPH + H+ + Glycerone-phosphate  (cytosol)
   Genes: 1590__SBML_DOTJSBML_DOT__peg_._2759 or 1590__SBML_DOTJSBML_DOT__peg_._2759

4. sn-Glycerol-3-phosphate:NAD+ 2-oxidoreductase, EC 1.1.1.8, 1.1.1.94
   NAD + Glycerol-3-phosphate <-> NADH + H+ + Glycerone-phosphate  (cytosol)
   Genes: 1590__SBML_DOTJSBML_DOT__peg_._2759 or 1590__SBML_DOTJSBML_DOT__peg_._2759

5. Acyl-CoA:glycerone-phosphate O-acyltransferase, EC 2.3.1.42
   Glycerone-phosphate + Acyl-CoA <-> CoA + Acylglycerone phosphate  (cytosol)
   Genes: 1590__SBML_DOTJSBML_DOT__peg_._1207

6. sn-Glycero-3-phosphoethanolamine glycerophosphohydrolase, EC 3.1.4.2, 3.1.4.46
   H2O + Glycerophosphoethanolamine <-> H+ + Glycerol-3-phosphate + Aminoethanol  (cytosol)
   Genes: 1590__SBML_DOTJSBML_DOT__peg_._1173 or 1590__SBML_DOTJSBML_DOT__peg_._2061 or 1590__SBML_DOTJSBML_DOT__peg_._2241

7. CTP:sn-glycerol-3-phosphate cytidylyltransferase, EC 2.7.7.39
   CTP + Glycerol-3-phosphate <-> PPi + CDPglycerol  (cytosol)
   Genes: 1590__SBML_DOTJSBML_DOT__peg_._2306 or 1590__SBML_DOTJSBML_DOT__peg_._2368

8. ethanolamine ammonia-lyase (acetaldehyde-forming), EC 4.3.1.7
   Aminoethanol <-> NH3 + Acetaldehyde  (cytosol)
   Genes: 1590__SBML_DOTJSBML_DOT__peg_._590

9. ATP:choline phosphotransferase, EC 2.7.1.32
   ATP + Choline <-> ADP + H+ + Phosphocholine  (cytosol)
   Genes: 1590__SBML_DOTJSBML_DOT__peg_._1919

10. CTP:ethanolamine-phosphate cytidylyltransferase, EC 2.7.7.14
   CTP + Phosphoethanolamine <-> PPi + CDPethanolamine  (cytosol)
   Genes: 1590__SBML_DOTJSBML_DOT__peg_._2101

Genes: 1590__SBML_DOTJSBML_DOT__peg_._590, 1590__SBML_DOTJSBML_DOT__peg_._3017, 1590__SBML_DOTJSBML_DOT__peg_._3018, 1590__SBML_DOTJSBML_DOT__peg_._2759, 1590__SBML_DOTJSBML_DOT__peg_._1173, 1590__SBML_DOTJSBML_DOT__peg_._2061, 1590__SBML_DOTJSBML_DOT__peg_._2241, 1590__SBML_DOTJSBML_DOT__peg_._2101, 1590__SBML_DOTJSBML_DOT__peg_._1919, 1590__SBML_DOTJSBML_DOT__peg_._1207, 1590__SBML_DOTJSBML_DOT__peg_._2306, 1590__SBML_DOTJSBML_DOT__peg_._2368

Subsystem: Glycerophospholipid metabolism